180_genome (pavan-kumar-s/community_modelling): aerobic respiration I (cytochrome c)
Organism: an organism or community that the file does not name
4 reactions and 2 genes.

1. Ubiquinol:ferricytochrome-c oxidoreductase (rxn06106_c0), EC 7.1.1.8, 1.10.2.2
   2 Cytochrome c3+ + QH2 → 2 H+ + 2 Cytochrome c2+ + Q  (cytosol)
   Genes: NODE_1_996055_994766 and NODE_1_1813543_1812356

2. cytochrome-c reductase (menaquinol 7: 3 protons) (rxn10044_c0), EC 7.1.1.8, 1.10.2.2
   H+ [cytosol] + 2 Cytochrome c3+ [cytosol] + mql7 [cytosol] ⇌ 2 Cytochrome c2+ [cytosol] + 3 H+ [extracellular space] + Menaquinone 7 [cytosol]
   Genes: NODE_1_996055_994766 and NODE_1_1813543_1812356

3. ubiquinol---cytochrome-c reductase (rxn12750_c0), EC 7.1.1.8, 1.10.2.2
   2 Cytochrome c3+ [extracellular space] + Ubiquinol-8 [extracellular space] → 2 H+ [cytosol] + 2 Cytochrome c2+ [extracellular space] + Ubiquinone-8 [extracellular space]
   Genes: NODE_1_996055_994766 and NODE_1_1813543_1812356

4. cytochrome-c reductase (ubiquinol8: 4 protons translocated) (rxn13689_c0), EC 7.1.1.8, 1.10.2.2
   2 Cytochrome c3+ [cytosol] + Ubiquinol-8 [cytosol] → 2 Cytochrome c2+ [cytosol] + 2 H+ [extracellular space] + Ubiquinone-8 [cytosol]
   Genes: NODE_1_996055_994766 and NODE_1_1813543_1812356

Genes: NODE_1_996055_994766, NODE_1_1813543_1812356